Cardiolipin Biosynthesis CL(12:0/i-13:0/i-16:0/17:0) (SMP0267819)

Organism: Mus musculus
Category: Metabolite Pathway / Metabolic

Description
Cardiolipin (CL) is an important component of the inner mitochondrial membrane where it constitutes about 20% of the total lipid composition. It is essential for the optimal function of numerous enzymes that are involved in mitochondrial energy metabolism (Wikipedia). Cardiolipin biosynthesis occurs mainly in the mitochondria, but there also exists an alternative synthesis route for CDP-diacylglycerol that takes place in the endoplasmic reticulum. This second route may supplement this pathway. All membrane-localized enzymes are coloured dark green in the image. First, dihydroxyacetone phosphate (or glycerone phosphate) from glycolysis is used by the cytosolic enzyme glycerol-3-phosphate dehydrogenase [NAD(+)] to synthesize sn-glycerol 3-phosphate. Second, the mitochondrial outer membrane enzyme glycerol-3-phosphate acyltransferase esterifies an acyl-group to the sn-1 position of sn-glycerol 3-phosphate to form 1-acyl-sn-glycerol 3-phosphate (lysophosphatidic acid or LPA). Third, the enzyme 1-acyl-sn-glycerol-3-phosphate acyltransferase converts LPA into phosphatidic acid (PA or 1,2-diacyl-sn-glycerol 3-phosphate) by esterifying an acyl-group to the sn-2 position of the glycerol backbone. PA is then transferred to the inner mitochondrial membrane to continue cardiolipin synthesis. Fourth, magnesium-dependent phosphatidate cytidylyltransferase catalyzes the conversion of PA into CDP-diacylglycerol. Fifth, CDP-diacylglycerol--glycerol-3-phosphate 3-phosphatidyltransferase synthesizes phosphatidylglycerophosphate (PGP). Sixth, phosphatidylglycerophosphatase and protein-tyrosine phosphatase dephosphorylates PGP to form phosphatidylglycerol (PG). Last, cardiolipin synthase catalyzes the synthesis of cardiolipin by transferring a phosphatidyl group from a second CDP-diacylglycerol to PG. It requires a divalent metal cation cofactor.

Reactions among these elements
1. Dihydroxyacetone phosphate + NADH => Glycerol 3-phosphate + NAD; catalysed by Glycerol-3-phosphate dehydrogenase [NAD(+)], cytoplasmic (Gpd1)
2. Lauroyl-CoA + Glycerol 3-phosphate => Coenzyme A + LysoPA(12:0/0:0); catalysed by Glycerol-3-phosphate acyltransferase (Gpam), glycerol-3-phosphate acyltransferase

Proteins
Glycerol-3-phosphate dehydrogenase [NAD(+)], cytoplasmic (Gpd1, P13707); Glycerol-3-phosphate dehydrogenase [NAD(+)], cytoplasmic (Gpd1, Q5DTS5); 1-Acyl-sn-glycerol-3-phosphate acyltransferase epsilon (Agpat5, Q9D1E8); 1-acyl-sn-glycerol-3-phosphate acyltransferase epsilon (Agpat5, Q8CGN6); Phosphatidate cytidylyltransferase 2 (Cds2, Q99L43); Phosphatidate cytidylyltransferase 2 (Cds2, Q6NSU1); CDP-diacylglycerol--glycerol-3-phosphate 3-phosphatidyltransferase, mitochondrial (Pgs1, Q8BHF7); CDP-diacylglycerol--glycerol-3-phosphate 3-phosphatidyltransferase, mitochondrial (Pgs1, Q8R4R7); Phosphatidylglycerophosphatase and protein-tyrosine phosphatase 1 (Ptpmt1, Q66GT5); Phosphatidylglycerophosphatase and protein-tyrosine phosphatase 1 (Ptpmt1, Q9D622); Glycerol-3-phosphate acyltransferase; Cardiolipin synthase

Genes in the diagram
Gpam, Crls1

Metabolites
Coenzyme A; Cytidine monophosphate; Cytidine triphosphate; Dihydroxyacetone phosphate; Glycerol 3-phosphate; Hydrogen Ion; Isotridecanoyl-CoA; Lauroyl-CoA; LysoPA(12:0/0:0); NAD; NADH; PG(16:0/16:0); Phosphate; Pyrophosphate; Water

References
PMID 3027100, PMID 3755721, PMID 3015943, PMID 1721057, PMID 16682971, PMID 16141072